One subsystem of Model Exported from COBRA Toolbox (hongzhonglu/yeast_GEM_multi_omics_analysis), a genome-scale metabolic model of Saccharomyces cerevisiae S288C: 11 reactions and 8 genes.

1. ATP phosphoribosyltransferase
   ATP + PRPP → 5-phosphoribosyl-ATP + diphosphate  (cytoplasm)
   Genes: HIS1 [YER055C]

2. phosphoribosyl-ATP pyrophosphatase
   5-phosphoribosyl-ATP + H2O → 1-(5-phosphoribosyl)-5'-AMP + diphosphate + H+  (cytoplasm)
   Genes: HIS4 [YCL030C]

3. phosphoribosyl-AMP cyclohydrolase
   1-(5-phosphoribosyl)-5'-AMP + H2O → 1-(5-phospho-D-ribosyl)-5-[(5-phospho-D-ribosylamino)methylideneamino]imidazole-4-carboxamide  (cytoplasm)
   Genes: HIS4 [YCL030C]

4. 1-(5-phosphoribosyl)-5-[(5-phosphoribosylamino)methylideneamino)imidazole-4-carboxamide isomerase
   1-(5-phospho-D-ribosyl)-5-[(5-phospho-D-ribosylamino)methylideneamino]imidazole-4-carboxamide → 5-[(5-phospho-1-deoxy-D-ribulos-1-ylamino)methylideneamino]-1-(5-phospho-D-ribosyl)imidazole-4-carboxamide  (cytoplasm)
   Genes: HIS6 [YIL020C]

5. Imidazole-glycerol-3-phosphate synthase
   5-[(5-phospho-1-deoxy-D-ribulos-1-ylamino)methylideneamino]-1-(5-phospho-D-ribosyl)imidazole-4-carboxamide + L-glutamine → AICAR + D-erythro-1-(imidazol-4-yl)glycerol 3-phosphate + H+ + L-glutamate  (cytoplasm)
   Genes: HIS7 [YBR248C]

6. imidazoleglycerol-phosphate dehydratase
   D-erythro-1-(imidazol-4-yl)glycerol 3-phosphate → 3-(imidazol-4-yl)-2-oxopropyl dihydrogen phosphate + H2O  (cytoplasm)
   Genes: HIS3 [YOR202W]

7. histidinol-phosphate transaminase
   3-(imidazol-4-yl)-2-oxopropyl dihydrogen phosphate + L-glutamate → 2-oxoglutarate + L-histidinol phosphate  (cytoplasm)
   Genes: HIS5 [YIL116W]

8. histidinol-phosphatase
   H2O + L-histidinol phosphate → L-histidinol + phosphate  (cytoplasm)
   Genes: HIS2 [YFR025C]

9. histidinol dehydrogenase
   H2O + L-histidinol + 2 NAD → 3 H+ + L-histidine + 2 NADH  (cytoplasm)
   Genes: HIS4 [YCL030C]

10. raffinose invertase
   H2O + raffinose → D-fructose + melibiose  (cytoplasm)
   Note: model.S(612,2007) curated (PR #222)

11. S-adenosyl-L-methionine:carnosine N-methyltransferase
   S-adenosyl-L-methionine + carnosine ⇌ H+ + S-adenosyl-L-homocysteine + anserine  (cytoplasm)
   Genes: YNL092W
   Note: added after new annotation (PR #142)

Subsystem: Histidine metabolism